AGORA2 Salmonella enterica subsp enterica serovar Enteritidis str 2010 1237: Others
Organism: Salmonella enterica subsp enterica serovar Enteritidis str 2010 1237
5 reactions and 6 genes.

- L-Carnitinyl-CoA ⇌ crotonobetainyl-CoA + H2O in the cytosol. Carnityl-CoA dehydratse (EC 4.2.1.149), encoded by YOU_RS0114580. MetaNetX MNXR20191.
- 2,3-Dihydroxybenzoate + ATP + H+ → (2,3-Dihydroxybenzoyl)adenylate + Diphosphate in the cytosol. 2,3-dihydroxybenzoate adenylate synthase (EC 2.7.7.58), encoded by YOU_RS0100740. MetaNetX MNXR1543.
- NADP+ + Protein dithiol ⇌ H+ + NADPH + Protein disulfide in the cytosol. NADPH protein-disulfide oxidoreductase, encoded by YOU_RS0106175. MetaNetX MNXR7442.
- Ubiquinone-8 + Tricarballylate → cis-Aconitate + Ubiquinol-8 in the cytosol. Tricarballylate oxidase, encoded by YOU_RS0100260 and YOU_RS0100255. MetaNetX MNXR80843.
- H2O + Peptide-L-methionine + Oxidized thioredoxin ⇌ Peptide-L-methionine (R)-S-oxide + Reduced thioredoxin in the cytosol. Peptide-methionine thioredoxin-disulfide S-oxidoreductase, encoded by YOU_RS0120090. MetaNetX MNXR85179.